One subsystem of iEC1364_W_unique_geranyl (ivanmm25/FLYCOP_tools), a genome-scale metabolic model of an organism or community that the file does not name: 14 reactions and 22 genes.
The model file names no subsystems; reactions are grouped by the subsystem or pathway that their identifiers have in BiGG, VMH, KEGG or MetaCyc, so a group may be only a fragment of its pathway.

1. Fumarase, EC 4.2.1.2
   H2O + Fumarate <-> L-Malate  (cytosol)
   Genes: ECW_m1777 or ECW_m4482 or ECW_m1776

2. Malate dehydrogenase, EC 1.1.1.299, 1.1.1.37
   Nicotinamide adenine dinucleotide + L-Malate <-> Nicotinamide adenine dinucleotide - reduced + H+ + Oxaloacetate  (cytosol)
   Genes: ECW_m3503

3. Citrate synthase, EC 2.3.3.1, 2.3.3.16, 2.3.3.3
   H2O + Acetyl-CoA + Oxaloacetate -> H+ + Coenzyme A + Citrate  (cytosol)
   Genes: ECW_m0774

4. Aconitase (half-reaction A, Citrate hydro-lyase), EC 4.2.1.3
   Citrate <-> H2O + Cis-Aconitate  (cytosol)
   Genes: ECW_m0115 or ECW_m1370

5. Aconitase (half-reaction B, Isocitrate hydro-lyase), EC 4.2.1.3
   H2O + Cis-Aconitate <-> Isocitrate  (cytosol)
   Genes: ECW_m0115 or ECW_m1370

6. Isocitrate dehydrogenase (NADP), EC 1.1.1.42
   Nicotinamide adenine dinucleotide phosphate + Isocitrate <-> Nicotinamide adenine dinucleotide phosphate - reduced + CO2 + 2-Oxoglutarate  (cytosol)
   Genes: ECW_m1244

7. 2-Oxogluterate dehydrogenase, EC 1.2.1.52, 1.2.4.2, 1.8.1.4
   Nicotinamide adenine dinucleotide + Coenzyme A + 2-Oxoglutarate -> Nicotinamide adenine dinucleotide - reduced + Succinyl-CoA + CO2  (cytosol)
   Genes: ECW_m0113 and ECW_m0780 and ECW_m0781

8. Succinyl-CoA synthetase (ADP-forming), EC 6.2.1.5
   ATP + Coenzyme A + Succinate <-> ADP + Phosphate + Succinyl-CoA  (cytosol)
   Genes: ECW_m0782 and ECW_m0783

9. Citrate lyase, EC 4.1.3.6
   Citrate -> Acetate + Oxaloacetate  (cytosol)
   Genes: ECW_m0670 and ECW_m0671 and ECW_m0672 and ECW_m0669

10. Malate oxidase, EC 1.1.5.4
   O2 + L-Malate <-> Hydrogen peroxide + Oxaloacetate  (cytosol)

11. Malate dehydrogenase (ubiquinone 8 as acceptor)
   Ubiquinone-8 + L-Malate -> Ubiquinol-8 + Oxaloacetate  (cytosol)
   Genes: ECW_m2411

12. Malate dehydrogenase (menaquinone 8 as acceptor)
   Menaquinone 8 + L-Malate -> Menaquinol 8 + Oxaloacetate  (cytosol)
   Genes: ECW_m2411

13. Fumarate reductase
   Menaquinol 8 + Fumarate -> Menaquinone 8 + Succinate  (cytosol)
   Genes: ECW_m4515 and ECW_m4516 and ECW_m4517 and ECW_m4518

14. Fumarate reductase, EC 1.3.99.1
   2-Demethylmenaquinol 8 + Fumarate -> Succinate + 2-Demethylmenaquinone 8  (cytosol)
   Genes: ECW_m4515 and ECW_m4516 and ECW_m4517 and ECW_m4518

Subsystem: Citric Acid Cycle